Valine, leucine and isoleucine degradation in Caldisericum exile (strain DSM 21853 / NBRC 104410 / AZM16c01)
Subsystem of Path2Models BMID000000141653, a genome-scale metabolic model of Caldisericum exile (strain DSM 21853 / NBRC 104410 / AZM16c01). It holds 10 reactions and 21 genes.
The model assigns no subsystems; reactions are grouped by the KEGG pathway of their KEGG reaction, so a group may be only a fragment of its pathway. Arrows are two-way because the pipeline did not curate directions.

1. L-Isoleucine:oxygen oxidoreductase (deaminating) (MNXR5949_i), EC 1.4.3.2
   H2O + L-isoleucine zwitterion + dioxygen ⇌ NH4(+) + hydrogen peroxide + (S)-3-methyl-2-oxovalerate  (intracellular)
   Genes: CSE_00070

2. L-Isoleucine:2-oxoglutarate aminotransferase (MNXR31743_i), EC 2.6.1.42, 2.6.1.67
   2-oxoglutarate + L-isoleucine zwitterion ⇌ (S)-3-methyl-2-oxovalerate + L-glutamate  (intracellular)
   Genes: CSE_00070

3. R07603 (MNXR60447_i), EC 1.2.4.4
   2 H(+) + (S)-3-methyl-2-oxovalerate + Thiamine diphosphate ⇌ CO(2) + 2-Methyl-1-hydroxybutyl-TPP  (intracellular)
   Genes: CSE_03960

4. R07604 (MNXR60448_i), EC 1.2.4.4
   H(+) + [Dihydrolipoyllysine-residue (2-methylpropanoyl)transferase] S-(2-methylbutanoyl)dihydrolipoyllysine + Thiamine diphosphate ⇌ 2-Methyl-1-hydroxybutyl-TPP + Enzyme N6-(lipoyl)lysine  (intracellular)
   Genes: CSE_03960

5. enzyme N6-(dihydrolipoyl)lysine:NAD+ oxidoreductase (MNXR60456_i), EC 1.8.1.4
   H(+) + NADH(2-) + Enzyme N6-(lipoyl)lysine ⇌ dihydrolipoylprotein + NAD(+)  (intracellular)
   Genes: CSE_03960 or CSE_01850 or CSE_01860 or CSE_02120 or CSE_02130 or CSE_02140 or CSE_02150 or CSE_10150 or CSE_10160 or CSE_10170 or CSE_10180 or CSE_15790 or CSE_15800 or CSE_01730 or CSE_01740 or CSE_01750 or CSE_06840 or CSE_06850 or CSE_06860 or CSE_06870

6. (S)-2-methylbutanoyl-CoA:enzyme N6-(dihydrolipoyl)lysine S-(2-methylbutanoyl)transferase (MNXR59455_i), EC 2.3.1.168
   dihydrolipoylprotein + 2-methylbutanoyl-CoA ⇌ CoA + [Dihydrolipoyllysine-residue (2-methylpropanoyl)transferase] S-(2-methylbutanoyl)dihydrolipoyllysine  (intracellular)
   Genes: CSE_03960

7. L-leucine:NAD+ oxidoreductase (deaminating) (MNXR5732_i), EC 1.4.1.9
   H(+) + NADH(2-) + NH4(+) + 4-methyl-2-oxopentanoate ⇌ L-leucine zwitterion + H2O + NAD(+)  (intracellular)
   Genes: CSE_00070

8. L-Leucine:2-oxoglutarate aminotransferase (MNXR31792_i), EC 2.6.1.42, 2.6.1.6, 2.6.1.67
   4-methyl-2-oxopentanoate + L-glutamate ⇌ L-leucine zwitterion + 2-oxoglutarate  (intracellular)
   Genes: CSE_00070

9. L-Valine:2-oxoglutarate aminotransferase (MNXR32586_i), EC 2.6.1.42, 2.6.1.6
   3-methyl-2-oxobutanoate + L-glutamate ⇌ L-valine zwitterion + 2-oxoglutarate  (intracellular)
   Genes: CSE_00070

10. L-Valine:NAD+ oxidoreductase(deaminating) (MNXR14818_i), EC 1.4.1.23, 1.4.1.9
   H(+) + NADH(2-) + NH4(+) + 3-methyl-2-oxobutanoate ⇌ L-valine zwitterion + H2O + NAD(+)  (intracellular)
   Genes: CSE_00070